One subsystem of AGORA2 Helicobacter pylori GAM83Bi, a genome-scale metabolic model of Helicobacter pylori GAM83Bi, version 2.01: 3 reactions and 2 genes.
Reactions are grouped by the subsystem they have in other AGORA2 strains.

1. 6, 7-Dihydropteridine Reductase, EC 1.5.1.34
   6,7-dihydrobiopterin + H+ + NADH -> NAD+ + 5,6,7,8-tetrahydrobiopterin  (cytoplasm)
   Genes: HMPREF1427_RS09595

2. GTP Cyclohydrolase I, EC 3.5.4.16
   GTP + H2O -> 7,8-dihydroneopterin 3-triphosphate(4-) + Formate + H+  (cytoplasm)
   Genes: 1159055.3.1572_1.peg

3. NADPH:6, 7-Dihydropteridine Oxidoreductase Ec:1.5.1.34
   6,7-dihydrobiopterin + H+ + NADPH -> NADP+ + 5,6,7,8-tetrahydrobiopterin  (cytoplasm)
   Genes: HMPREF1427_RS09595

Genes: HMPREF1427_RS09595, 1159055.3.1572_1.peg

Subsystem: Tetrahydrobiopterin metabolism